One subsystem of L_vaginalis (behzadk/ParaGEM), a genome-scale metabolic model of an organism or community that the file does not name: 4 reactions.
The model file names no subsystems; reactions are grouped by the subsystem or pathway that their identifiers have in BiGG, VMH, KEGG or MetaCyc, so a group may be only a fragment of its pathway.

1. Murein L,D-endopeptidase (murein5px3p) (periplasm)
   H2O + Two disacharide linked murein units, pentapeptide corsslinked tripeptide (A2pm->A2pm) (middle of chain) => Two linked disacharide pentapeptide and tripeptide murein units (uncrosslinked, middle of chain)  (periplasm)

2. Murein lytic transglycosylase (murein4p3p) (periplasm)
   Two linked disacharide tetrapeptide and tripeptide murein units (uncrosslinked, middle of chain) => N-Acetyl-D-glucosamine(anhydrous)N-Acetylmuramyl-tripeptide + N-Acetyl-D-glucosamine(anhydrous)N-Acetylmuramyl-tetrapeptide  (periplasm)

3. N-Acetyl-D-glucosamine(anhydrous)N-Acetylmuramyl-tripeptide amidase (periplasm)
   N-Acetyl-D-glucosamine(anhydrous)N-Acetylmuramyl-tripeptide + H2O => L-alanine-D-glutamate-meso-2,6-diaminoheptanedioate + N-Acetyl-D-glucosamine(anhydrous)N-Acetylmuramic acid  (periplasm)

4. N-Acetyl-D-glucosamine(anhydrous)N-Acetylmuramyl-tetrapeptide amidase (periplasm)
   N-Acetyl-D-glucosamine(anhydrous)N-Acetylmuramyl-tetrapeptide + H2O => L-alanine-D-glutamate-meso-2,6-diaminoheptanedioate-D-alanine + N-Acetyl-D-glucosamine(anhydrous)N-Acetylmuramic acid  (periplasm)

Subsystem: Murein Recycling